Carotenoid biosynthesis in Nocardia higoensis NBRC 100133
Subsystem of 1206730.4 (emmamglass/ProbioticsAndWomensHealth), a genome-scale metabolic model of Nocardia higoensis NBRC 100133. It holds 12 reactions and 9 genes.
The model file names no subsystems; reactions are grouped by the subsystem or pathway that their identifiers have in BiGG, VMH, KEGG or MetaCyc, so a group may be only a fragment of its pathway.
Identifiers like rrz:CS378_19450 are KEGG genes, often of other species, which seem to stand in for this genome's matching genes.

reaction | equation | compartment | EC | gene rule | PMID
rxn07647_c: rxn07647 | beta-Carotene → beta-Isorenieratene + 4 H+ | cytosol | - | rrz:CS378_19450 or hoh:Hoch_2162 or nfa:NFA_3040 | -
rxn07648_c: rxn07648 | beta-Isorenieratene → 4 H+ + Isorenieratene | cytosol | - | rrz:CS378_19450 or hoh:Hoch_2162 or nfa:NFA_3040 | -
rxn27520_c: Prephytoene-Diphosphate Synthase | 2 Geranylgeranyl diphosphate → PPi + H+ + Prephytoene diphosphate | cytosol | 2.5.1.32, 2.5.1.99 | nfa:NFA_17350 or nfr:ERS450000_05520 | -
rxn28890_c: Prephytoene-Diphosphate Synthase | Prephytoene diphosphate ⇌ 15-cis-Phytoene + PPi + H+ | cytosol | 2.5.1.32 | nfa:NFA_17350 or nfr:ERS450000_05520 | -
rxn16496_c: 15-cis-phytoene:plastoquinone oxidoreductase | 15-cis-Phytoene + Plastoquinone ⇌ (15Z,9'Z)-di-cis-phytofluene + Plastoquinol | cytosol | 1.3.5.5 | ctm:Cabther_A0268 | -
rxn16497_c: 15,9'-dicis-phytofluene:plastoquinone oxidoreductase | Plastoquinone + (15Z,9'Z)-di-cis-phytofluene ⇌ Plastoquinol + (6E,10Z,12E,14E,16Z,18E,20E,22Z,26E)-2,6,10,14,19,23,27,31-octamethyldotriaconta-2,6,10,12,14,16,18,20,22,26,30-undecaene | cytosol | 1.3.5.5 | ctm:Cabther_A0268 | -
rxn28382_c: PSase | Prephytoene diphosphate ⇌ Phytoene + PPi + H+ | cytosol | 2.5.1.32 | nfa:NFA_17350 or nfr:ERS450000_05520 | -
rxn28803_c: RXN1F-148 | delta-Carotene → alpha-Carotene | cytosol | 5.5.1.-, 5.5.1.19 | nfr:ERS450000_00558 or nfr:ERS450000_03396 | -
rxn26505_c: Lycopene Beta-Cyclase | Lycopene → gamma-Carotene | cytosol | 5.5.1.19 | nfr:ERS450000_00558 or plat:C6W10_26345 or nfr:ERS450000_03396 | -
rxn07372_c: rxn07372 | gamma-Carotene → Chlorobactene + 4 H+ | cytosol | - | rrz:CS378_19450 or hoh:Hoch_2162 or nfa:NFA_3040 | -
rxn24576_c: RXN-8038 | Neurosporene → beta-Zeacarotene | cytosol | 5.5.1.-, 5.5.1.19 | nfr:ERS450000_00558 or nfr:ERS450000_03396 | -
rxn07646_c: Carotenoid Beta-End Group Lyase (Decyclizing) | beta-Zeacarotene → 7,8-Dihydro-beta-carotene | cytosol | 5.5.1.19 | nfr:ERS450000_00558 or nfr:ERS450000_03396 | -

Genes: rrz:CS378_19450, hoh:Hoch_2162, nfa:NFA_3040, nfa:NFA_17350, nfr:ERS450000_05520, nfr:ERS450000_00558, nfr:ERS450000_03396, plat:C6W10_26345, ctm:Cabther_A0268